AGORA2 Enterococcus faecalis B4672: Thiamine metabolism
Organism: Enterococcus faecalis B4672
9 reactions and 10 genes.

1. tRNA uracil 4-sulfurtransferase (THII)
   Adenylyl-[ThiS protein] + S-sulfanylcysteine-[IscS protein] + NADPH <-> AMP + HS-[IscS protein] + NADP+ + Thiocarboxy-[ThiS protein]  (cytosol)
   Genes: 1157409.3.2706_15.peg

2. thiazole phosphate synthesis (THZPSN)
   ATP + L-cysteine + 1-deoxy-D-xylulose 5-phosphate + L-tyrosine -> 4-Hydroxy-benzyl alcohol + 4-Methyl-5-(2-phosphoethyl)-thiazole + L-alanine + AMP + CO2 + H2O + H+ + Diphosphate  (cytosol)
   Genes: unknown genes and (SQO_RS16395 or SQO_RS14425) and unknown genes

3. thiamine-phosphate diphosphorylase (TMPPP), EC 2.5.1.3
   2-Methyl-4-amino-5-hydroxymethylpyrimidine diphosphate + 4-Methyl-5-(2-phosphoethyl)-thiazole + H+ -> Diphosphate + Thiamin monophosphate  (cytosol)
   Genes: SQO_RS17350

4. Thiamine-phosphate diphosphorylase (TMPPP_1)
   2-Methyl-4-amino-5-hydroxymethylpyrimidine diphosphate + 4-Methyl-5-[2-(phosphonooxy)ethyl]-1,3-thiazole-2-carboxylate + 2 H+ <-> CO2 + Diphosphate + Thiamin monophosphate  (cytosol)
   Genes: 1157409.3.2556_5.peg

5. Thiamin Pyrophosphokinase (Ec 2.7.6.2) (TMDPK)
   ATP + Thiamin -> AMP + H+ + Thiamine diphosphate  (cytosol)
   Genes: SQO_RS19435

6. thiaminase (TMN), EC 3.5.99.2
   H2O + Thiamin -> 4-Amino-5-hydroxymethyl-2-methylpyrimidine + 4-Methyl-5-(2-hydroxyethyl)-thiazole + H+  (cytosol)
   Genes: SQO_RS17305

7. hydroxymethylpyrimidine kinase (ATP) (HMPK1), EC 2.7.1.49
   4-Amino-5-hydroxymethyl-2-methylpyrimidine + ATP -> 4-Amino-2-methyl-5-phosphomethylpyrimidine + ADP + H+  (cytosol)
   Genes: SQO_RS17345

8. phosphomethylpyrimidine kinase (PMPK), EC 2.7.4.7
   4-Amino-2-methyl-5-phosphomethylpyrimidine + ATP -> 2-Methyl-4-amino-5-hydroxymethylpyrimidine diphosphate + ADP  (cytosol)
   Genes: 1157409.3.2555_18.peg

9. hydroxyethylthiazole kinase (HETZK), EC 2.7.1.50
   4-Methyl-5-(2-hydroxyethyl)-thiazole + ATP -> 4-Methyl-5-(2-phosphoethyl)-thiazole + ADP + H+  (cytosol)
   Genes: SQO_RS17355

Genes: SQO_RS17355, SQO_RS17345, 1157409.3.2555_18.peg, 1157409.3.2706_15.peg, SQO_RS16395, SQO_RS14425, SQO_RS19435, SQO_RS17305, SQO_RS17350, 1157409.3.2556_5.peg